bin27.mdl (vicru93/Community-scale-metabolic-modelling-in-AD): Transport, Outer Membrane Porin
Organism: an organism or community that the file does not name
4 reactions and 2 genes.
The model file names no subsystems; reactions are grouped by the subsystem or pathway that their identifiers have in BiGG, VMH, KEGG or MetaCyc, so a group may be only a fragment of its pathway.

1. chloride (Cl-1) transport via diffusion (extracellular to periplasm) (rxn08234_c0)
   Cl- [extracellular space] ⇌ Cl- [cytosol]
   Genes: bin27.fa_assembly.RAST.CDS.611_mRNA and bin27.fa_assembly.RAST.CDS.611
   MetaNetX MNXR96797

2. acetaldehyde transport via diffusion (extracellular to periplasm) (rxn08032_c0)
   Acetaldehyde [cytosol] ⇌ Acetaldehyde [extracellular space]
   MetaNetX MNXR95212

3. nitric oxide transport via diffusion (extracellular to periplasm) (rxn09008_c0)
   NO [cytosol] ⇌ NO [extracellular space]
   MetaNetX MNXR125235

4. hydrogen transport via diffusion (extracellular to periplasm) (rxn08691_c0)
   H2 [cytosol] ⇌ H2 [extracellular space]
   MetaNetX MNXR100495